Sterol Biosynthesis in Erysipelothrix rhusiopathiae str Fujisawa
Subsystem of EMBL GEMs Erysipelothrix rhusiopathiae str Fujisawa, a genome-scale metabolic model of Erysipelothrix rhusiopathiae str Fujisawa. It holds 6 reactions and 3 genes.
The model file names no subsystems; reactions are grouped by the subsystem or pathway that their identifiers have in BiGG, VMH, KEGG or MetaCyc, so a group may be only a fragment of its pathway.

- ATP + R Mevalonate => ADP + H+ + R 5 Phosphomevalonate in the cytosol. Mevalonate kinase  atp (EC 2.7.1.36), encoded by WP_003774477.1.
- ATP + R 5 Phosphomevalonate => ADP + R 5 Diphosphomevalonate in the cytosol. Phosphomevalonate kinase (EC 2.7.4.2), encoded by WP_013853400.1.
- ATP + R 5 Diphosphomevalonate => ADP + CO2 + Isopentenyl diphosphate + Phosphate in the cytosol. Diphosphomevalonate decarboxylase (EC 4.1.1.33), encoded by WP_013853401.1.
- CTP + R Mevalonate => CDP + H+ + R 5 Phosphomevalonate in the cytosol. Mevalonate kinase  ctp (EC 2.7.1.36), encoded by WP_003774477.1.
- GTP + R Mevalonate => GDP + H+ + R 5 Phosphomevalonate in the cytosol. Mevalonate kinase  gtp (EC 2.7.1.36), encoded by WP_003774477.1.
- UTP + R Mevalonate => H+ + UDP + R 5 Phosphomevalonate in the cytosol. Mevalonate kinase  utp (EC 2.7.1.36), encoded by WP_003774477.1.

Genes: WP_013853401.1, WP_003774477.1, WP_013853400.1